Benzoxazinoid biosynthesis in Shigella flexneri 2a str. 2457T
Subsystem of Path2Models BMID000000140769, a genome-scale metabolic model of Shigella flexneri 2a str. 2457T. It holds 1 reaction and 2 genes.
The model assigns no subsystems; reactions are grouped by the KEGG pathway of their KEGG reaction, so a group may be only a fragment of its pathway. Arrows are two-way because the pipeline did not curate directions.

1. (1S,2R)-1-C-(indol-3-yl)glycerol 3-phosphate D-glyceraldehyde-3-phosphate-lyase, EC 4.1.2.8, 4.2.1.20
   indole + D-glyceraldehyde 3-phosphate <-> (1S,2R)-1-C-(indol-3-yl)glycerol 3-phosphate(2-)  (intracellular)
   Genes: S1349 or MetaCyc_TRPA_MONOMER